glycogen degradation II in an organism or community that the file does not name
Subsystem of bin_055 (David-Lee86/min-com-choc), a genome-scale metabolic model of an organism or community that the file does not name. It holds 6 reactions and 7 genes.

- a glycogen + phosphate -> an α-limit dextrin + α-D-glucopyranose 1-phosphate in the cytosol. glycogen phosphorylase, no gene assigned.
- an α-limit dextrin -> a debranched α-limit dextrin in the cytosol. RXN-19947, no gene assigned.
- a debranched α-limit dextrin + phosphate -> α-D-glucopyranose 1-phosphate in the cytosol. maltodextrin phosphorylase, no gene assigned.
- α-D-glucopyranose 1-phosphate <-> D-glucopyranose 6-phosphate in the cytosol. alpha-D-Glucose 1-phosphate 1,6-phosphomutase, encoded by (bin_055_contig29_209038_209508_+) or (bin_055_contig17_4384_5088_-) or (bin_055_contig17_5082_6245_-) or (bin_055_contig16_60808_62517_+) or (bin_055_contig29_209541_210749_+).
- a debranched α-limit dextrin + H2O -> D-glucopyranose in the cytosol. 1,4-alpha-D-glucan glucohydrolase, encoded by bin_055_contig26_145003_146652_-.
- D-glucopyranose + ATP -> D-glucopyranose 6-phosphate + ADP + H+ in the cytosol. ATP:D-glucose 6-phosphotransferase, encoded by bin_055_contig31_19011_20630_+.

Genes: bin_055_contig31_19011_20630_+, bin_055_contig26_145003_146652_-, bin_055_contig29_209038_209508_+, bin_055_contig17_4384_5088_-, bin_055_contig17_5082_6245_-, bin_055_contig16_60808_62517_+, bin_055_contig29_209541_210749_+